One subsystem of AGORA2 Fusobacterium nucleatum subsp animalis OT 420, a genome-scale metabolic model of Fusobacterium nucleatum subsp animalis OT 420, version 2.01: 13 reactions and 6 genes.

1. 2-oxoglutarate synthase (irreversible)
   CO2 + Reduced ferredoxin + Succinyl-CoA -> 2-Oxoglutarate + CoA + Oxidized ferredoxin + H+  (cytosol)

2. succinate dehyrdogenase, EC 1.3.99.1
   FADH2 + Ubiquinone-8 <-> FAD + Ubiquinol-8  (cytosol)
   MetaNetX MNXR84240

3. Aconitase, EC 4.2.1.3
   Citrate <-> Isocitrate  (cytosol)
   Rhea 10339; KEGG R01324; MetaNetX MNXR95384

4. Isocitrate Dehydrogenase (NADP), EC 1.1.1.42
   Isocitrate + NADP+ -> 2-Oxoglutarate + CO2 + NADPH  (cytosol)

5. Citrate Lyase, EC 4.1.3.6
   Citrate -> Acetate + Oxaloacetate  (cytosol)
   Genes: NG73_RS01495 or NG73_RS01500 or NG73_RS01490
   Rhea 10763; KEGG R00362; MetaNetX MNXR96731

6. citrate synthase, EC 2.3.3.1, 2.3.3.16, 2.3.3.3
   Acetyl-CoA + H2O + Oxaloacetate -> Citrate + CoA + H+  (cytosol)

7. Malate Dehydrogenase, EC 1.1.1.299, 1.1.1.37
   L-malate + NAD+ <-> H+ + NADH + Oxaloacetate  (cytosol)
   Rhea 21435; KEGG R00342; MetaNetX MNXR101439

8. phosphoenolpyruvate carboxykinase, EC 4.1.1.49
   ATP + Oxaloacetate -> ADP + CO2 + Phosphoenolpyruvate  (cytosol)
   Genes: 999414.3.207_20.peg

9. fumarate reductase, EC 1.3.99.1
   Fumarate + Ubiquinol-8 -> Ubiquinone-8 + Succinate  (cytosol)

10. succinate dehydrogenase, EC 1.3.5.2
   FAD + Succinate <-> FADH2 + Fumarate  (cytosol)
   Genes: NG73_RS03885
   MetaNetX MNXR82874

11. Fumarase, EC 4.2.1.2
   Fumarate + H2O <-> L-malate  (cytosol)
   Rhea 12463; KEGG R01082; MetaNetX MNXR99705

12. malic enzyme (NAD), EC 1.1.1.38
   L-malate + NAD+ -> CO2 + NADH + Pyruvate  (cytosol)
   Genes: NG73_RS07765
   MetaNetX MNXR3470

13. succinate dehydrogenase (irreversible), EC 1.3.5.2
   Ubiquinone-8 + Succinate -> Fumarate + Ubiquinol-8  (cytosol)
   MetaNetX MNXR69008

Genes: NG73_RS01495, NG73_RS01500, NG73_RS01490, NG73_RS07765, 999414.3.207_20.peg, NG73_RS03885

Subsystem: Citric acid cycle